Inositol phosphate metabolism in Escherichia coli str. K-12 substr. MG1655
Subsystem of Path2Models BMID000000140222, a genome-scale metabolic model of Escherichia coli str. K-12 substr. MG1655. It holds 5 reactions and 3 genes.
The model assigns no subsystems; reactions are grouped by the KEGG pathway of their KEGG reaction, so a group may be only a fragment of its pathway. Arrows are two-way because the pipeline did not curate directions.

1. D-glyceraldehyde-3-phosphate aldose-ketose-isomerase, EC 5.3.1.1
   glycerone phosphate <-> D-glyceraldehyde 3-phosphate  (intracellular)
   Genes: tpiA [b3919]
   KEGG R01015

2. 1D-myo-Inositol 3-phosphate phosphohydrolase, EC 3.1.3.25
   H2O + 1D-myo-inositol 3-phosphate(2-) <-> myo-inositol + phosphate  (intracellular)
   Genes: suhB [b2533]
   KEGG R01187

3. 1D-myo-Inositol 4-phosphate phosphohydrolase, EC 3.1.3.25
   H2O + 1D-myo-inositol 4-phosphate(2-) <-> myo-inositol + phosphate  (intracellular)
   Genes: suhB [b2533]
   KEGG R01186

4. 1D-myo-Inositol 1-phosphate phosphohydrolase, EC 3.1.3.25
   H2O + 1D-myo-inositol 1-phosphate(2-) <-> myo-inositol + phosphate  (intracellular)
   Genes: suhB [b2533]
   KEGG R01185

5. myo-inositol-hexakisphosphate 4-phosphohydrolase, EC 3.1.3.26, 3.1.3.62
   H2O + 1D-myo-inositol hexakisphosphate <-> 1D-myo-inositol 1,2,3,5,6-pentakisphosphate(10-) + phosphate  (intracellular)
   Genes: appA [b0980]
   KEGG R03372

Genes: tpiA, suhB, appA